Drains pathway in an organism or community that the file does not name
Subsystem of model_iRV930 (hongzhonglu/AlphaGEM), a genome-scale metabolic model of an organism or community that the file does not name. It holds 196 reactions.

reaction | equation | compartment | EC | gene rule | PMID
DraintoC02341 trans-Aconitate C6H6O6 | trans-Aconitate => C02341 trans-Aconitate | extracellular space | - | - | -
DraintoC00865 Phospholipid C5H6O8PR3 | Phospholipid => C00865 Phospholipid | extracellular space | - | - | -
DraintoC00061 FMN C17H21N4O9P | FMN => C00061 FMN | extracellular space | - | - | -
DraintoC00299 Uridine C9H12N2O6 | Uridine => C00299 Uridine | extracellular space | - | - | -
DraintoC00860 L-Histidinol C6H11N3O | L-Histidinol => C00860 L-Histidinol | extracellular space | - | - | -
DraintoC00750 Spermine C10H26N4 | Spermine => C00750 Spermine | extracellular space | - | - | -
DraintoC00079 L-Phenylalanine C9H11NO2 | L-Phenylalanine => C00079 L-Phenylalanine | extracellular space | - | - | -
DraintoE-Biomass | e-Biomass [CYTOPLASM] => e-Biomass e-Biomass null [extracellular space] | several | - | - | -
Lactose | Lactose => C00243 Lactose | extracellular space | - | - | -
DraintoC00361 dGDP C10H15N5O10P2 | dGDP => C00361 dGDP | extracellular space | - | - | -
Lanosterol | Lanosterol => C01724 Lanosterol | extracellular space | - | - | -
Xylitol | Xylitol => C00379 Xylitol | extracellular space | - | - | -
DraintoC00074 Phosphoenolpyruvate C3H5O6P | Phosphoenolpyruvate => C00074 Phosphoenolpyruvate | extracellular space | - | - | -
DraintoC00082 L-Tyrosine C9H11NO3 | L-Tyrosine => C00082 L-Tyrosine | extracellular space | - | - | -
Hydroxylamine | Hydroxylamine => C00192 Hydroxylamine | extracellular space | - | - | -
DraintoC00002 ATP C10H16N5O13P3 | ATP => C00002 ATP | extracellular space | - | - | -
DraintoC00104 IDP C10H14N4O11P2 | IDP => C00104 IDP | extracellular space | - | - | -
D-Glucuronate | D-Glucuronate => C00191 D-Glucuronate | extracellular space | - | - | -
DraintoC00163 Propanoate C3H6O2 | Propanoate => C00163 Propanoate | extracellular space | - | - | -
DraintoC00792 D-Arginine C6H14N4O2 | D-Arginine => C00792 D-Arginine | extracellular space | - | - | -
Raffinose | Raffinose => C00492 Raffinose | extracellular space | - | - | -
DraintoC00134 Putrescine C4H12N2 | Putrescine => C00134 Putrescine | extracellular space | - | - | -
DraintoC00010 CoA C21H36N7O16P3S | CoA => C00010 CoA | extracellular space | - | - | -
DraintoC00159 D-Mannose C6H12O6 | D-Mannose => C00159 D-Mannose | extracellular space | - | - | -
D-Ribose | D-Ribose => C00121 D-Ribose | extracellular space | - | - | -
DraintoC00008 ADP C10H15N5O10P2 | ADP => C00008 ADP | extracellular space | - | - | -
Fecosterol | Fecosterol => C04525 Fecosterol | extracellular space | - | - | -
DraintoC00120 Biotin C10H16N2O3S | Biotin <=> C00120 Biotin | extracellular space | - | - | -
DraintoC00049 L-Aspartate C4H7NO4 | L-Aspartate => C00049 L-Aspartate | extracellular space | - | - | -
Hydrazine | Hydrazine => C05361 Hydrazine | extracellular space | - | - | -
DraintoC00016 FAD C27H33N9O15P2 | FAD => C00016 FAD | extracellular space | - | - | -
DraintoC00003 NAD+ C21H28N7O14P2 | NAD+ => C00003 NAD+ | extracellular space | - | - | -
DraintoC00218 Methylamine CH5N | Methylamine => C00218 Methylamine | extracellular space | - | - | -
DraintoC00015 UDP C9H14N2O12P2 | UDP => C00015 UDP | extracellular space | - | - | -
DraintoC00438 N-Carbamoyl-L-aspartate C5H8N2O5 | N-Carbamoyl-L-aspartate => C00438 N-Carbamoyl-L-aspartate | extracellular space | - | - | -
DraintoC14819 Fe3+ Fe | Fe3+ => C14819 Fe3+ | extracellular space | - | - | -
D-Glucosamine | D-Glucosamine => C00329 D-Glucosamine | extracellular space | - | - | -
DraintoC00286 dGTP C10H16N5O13P3 | dGTP => C00286 dGTP | extracellular space | - | - | -
CO2 | CO2 <=> C00011 CO2 | extracellular space | - | - | -
DraintoC00062 L-Arginine C6H14N4O2 | L-Arginine => C00062 L-Arginine | extracellular space | - | - | -
Oxygen | Oxygen <=> C00007 Oxygen | extracellular space | - | - | -
DraintoC00065 L-Serine C3H7NO3 | L-Serine => C00065 L-Serine | extracellular space | - | - | -
DraintoC00180 Benzoate C7H6O2 | Benzoate => C00180 Benzoate | extracellular space | - | - | -
DraintoC00059 Sulfate H2SO4 | Sulfate <=> C00059 Sulfate | extracellular space | - | - | -
Imidazole | Imidazole => C01589 Imidazole | extracellular space | - | - | -
DraintoHistidineResidue | Histidine Residue => M8986_Histidine Residue_C5H5NO2 | extracellular space | - | - | -
DraintoC05684 Selenite SeO3 | Selenite => C05684 Selenite | extracellular space | - | - | -
2-Keto-D-Gluconate | 2-Keto-D-gluconic acid => C06473_2-Keto-D-gluconic acid_C6H10O7 | extracellular space | - | - | -
DraintoC00033 Acetate C2H4O2 | Acetate => C00033 Acetate | extracellular space | - | - | -
DraintoC00116 Glycerol C3H8O3 | Glycerol => C00116 Glycerol | extracellular space | - | - | -
DraintoC00534 Pyridoxamine C8H12N2O2 | Pyridoxamine => C00534 Pyridoxamine | extracellular space | - | - | -
Urea | Urea => C00086 Urea | extracellular space | - | - | -
DraintoC00360 dAMP C10H14N5O6P | dAMP => C00360 dAMP | extracellular space | - | - | -
DraintoC00148 L-Proline C5H9NO2 | L-Proline => C00148 L-Proline | extracellular space | - | - | -
D-Galacturonate | D-Galacturonate => C00333 D-Galacturonate | extracellular space | - | - | -
DraintoC00515 D-Ornithine C5H12N2O2 | D-Ornithine => C00515 D-Ornithine | extracellular space | - | - | -
DraintoC00250 Pyridoxal C8H9NO3 | Pyridoxal => C00250 Pyridoxal | extracellular space | - | - | -
DraintoC01092 8-Amino-7-oxononanoate C9H17NO3 | 8-Amino-7-oxononanoate => C01092 8-Amino-7-oxononanoate | extracellular space | - | - | -
DraintoC00031 D-Glucose C6H12O6 | D-Glucose <=> C00031 D-Glucose | extracellular space | - | - | -
DraintoC00346 Ethanolaminephosphate C2H8NO4P | Ethanolamine phosphate => C00346_Ethanolamine phosphate_C2H8NO4P | extracellular space | - | - | -
DraintoC00054 Adenosine3\\',5\\'-bisphosphate C10H15N5O10P2 | Adenosine 3\\',5\\'-bisphosphate => C00054_Adenosine 3\\',5\\'-bisphosphate_C10H15N5O10P2 | extracellular space | - | - | -
DraintoC00017 Protein C2H4NO2R(C2H2NOR)n | Protein => C00017 Protein C2H4NO2R(C2H2NOR)n | extracellular space | - | - | -
DraintoC00140 N-Acetyl-D-glucosamine C8H15NO6 | N-Acetyl-D-glucosamine => C00140 N-Acetyl-D-glucosamine | extracellular space | - | - | -
DraintoC00019 S-Adenosyl-L-methionine C15H22N6O5S | S-Adenosyl-L-methionine => C00019 S-Adenosyl-L-methionine | extracellular space | - | - | -
DraintoC00081 ITP C10H15N4O14P3 | ITP => C00081 ITP | extracellular space | - | - | -
DraintoC00001 H2O H2O | H2O <=> C00001 H2O | extracellular space | - | - | -
Drain to PP Residue | Pyridoxal phosphate Residue => M8985_Pyridoxal phosphate Residue_C3H4O2 | extracellular space | - | - | -
DraintoC00052 UDP-alpha-D-galactose C15H24N2O17P2 | UDP-alpha-D-galactose => C00052 UDP-alpha-D-galactose | extracellular space | - | - | -
DraintoC00162 Fattyacid CHO2R | Fatty acid => C00162_Fatty acid_CHO2R | extracellular space | - | - | -
DraintoC00473 Retinol C20H30O | Retinol => C00473 Retinol | extracellular space | - | - | -
DraintoC00257 D-Gluconicacid C6H12O7 | D-Gluconic acid => C00257_D-Gluconic acid_C6H12O7 | extracellular space | - | - | -
DraintoC00089 Sucrose C12H22O11 | Sucrose => C00089 Sucrose | extracellular space | - | - | -
DraintoC06254 Lysophospholipid C4H7O7PR2 | Lysophospholipid => C06254 Lysophospholipid | extracellular space | - | - | -
DraintoC00315 Spermidine C7H19N3 | Spermidine => C00315 Spermidine | extracellular space | - | - | -
DraintoC00147 Adenine C5H5N5 | Adenine => C00147 Adenine | extracellular space | - | - | -
DraintoC05980 Cardiolipin C13H18O17P2R4 | Cardiolipin => C05980 Cardiolipin | extracellular space | - | - | -
Zymosterol | Zymosterol => C05437 Zymosterol | extracellular space | - | - | -
DraintoC06424 Tetradecanoicacid C14H28O2 | Tetradecanoic acid => C06424_Tetradecanoic acid_C14H28O2 | extracellular space | - | - | -
Ergosterol | Ergosterol => C01694 Ergosterol | extracellular space | - | - | -
DraintoC00362 dGMP C10H14N5O7P | dGMP => C00362 dGMP | extracellular space | - | - | -
DraintoC00253 Nicotinate C6H5NO2 | Nicotinate => C00253 Nicotinate | extracellular space | - | - | -
D-Glucono-1,5-lactone | D-Glucono-1,5-lactone => C00198 D-Glucono-1,5-lactone | extracellular space | - | - | -
L-Arabinitol | L-Arabitol => C00532 L-Arabitol | extracellular space | - | - | -
DraintoC00311 Isocitrate C6H8O7 | Isocitrate => C00311 Isocitrate | extracellular space | - | - | -
DraintoC00256 (R)-Lactate C3H6O3 | (R)-Lactate => C00256 (R)-Lactate | extracellular space | - | - | -
DraintoC00366 Urate C5H4N4O3 | Urate => C00366 Urate | extracellular space | - | - | -
DraintoC00864 Pantothenate C9H17NO5 | Pantothenate => C00864 Pantothenate | extracellular space | - | - | -
Squalene | Squalene => C00751 Squalene | extracellular space | - | - | -
DraintoC00037 Glycine C2H5NO2 | Glycine => C00037 Glycine | extracellular space | - | - | -
DraintoC00255 Riboflavin C17H20N4O6 | Riboflavin => C00255 Riboflavin | extracellular space | - | - | -
DraintoC00035 GDP C10H15N5O11P2 | GDP => C00035 GDP | extracellular space | - | - | -
DraintoC00314 Pyridoxine C8H11NO3 | Pyridoxine => C00314 Pyridoxine | extracellular space | - | - | -
DraintoC00036 Oxaloacetate C4H4O5 | Oxaloacetate => C00036 Oxaloacetate | extracellular space | - | - | -
Nitrite | Nitrite => C00088 Nitrite | extracellular space | - | - | -
DraintoC00642 4-Hydroxyphenylacetate C8H8O3 | 4-Hydroxyphenylacetate => C00642 4-Hydroxyphenylacetate | extracellular space | - | - | -
Ribitol | Ribitol => C00474 Ribitol | extracellular space | - | - | -
DraintoC07086 Phenylaceticacid C8H8O2 | Phenylacetic acid => C07086_Phenylacetic acid_C8H8O2 | extracellular space | - | - | -
DraintoC00080 H+ H | H+ <=> C00080 H+ | extracellular space | - | - | -
DraintoC00149 (S)-Malate C4H6O5 | (S)-Malate => C00149 (S)-Malate | extracellular space | - | - | -
Melibiose | Melibiose => C05402 Melibiose | extracellular space | - | - | -
DraintoC01083 alpha,alpha-Trehalose C12H22O11 | alpha,alpha-Trehalose => C01083 alpha,alpha-Trehalose | extracellular space | - | - | -
DraintoC00546 Methylglyoxal C3H4O2 | Methylglyoxal => C00546 Methylglyoxal | extracellular space | - | - | -
DraintoC00144 GMP C10H14N5O8P | GMP => C00144 GMP | extracellular space | - | - | -
DraintoC00262 Hypoxanthine C5H4N4O | Hypoxanthine => C00262 Hypoxanthine | extracellular space | - | - | -
DraintoC00380 Cytosine C4H5N3O | Cytosine => C00380 Cytosine | extracellular space | - | - | -
L-Arabinose | L-Arabinose => C00259 L-Arabinose | extracellular space | - | - | -
DraintoC00026 2-Oxoglutarate C5H6O5 | 2-Oxoglutarate => C00026 2-Oxoglutarate | extracellular space | - | - | -
S-adenosyl-L-homocystein | S-Adenosyl-L-homocysteine => C00021 S-Adenosyl-L-homocysteine | extracellular space | - | - | -
DraintoC00385 Xanthine C5H4N4O2 | Xanthine => C00385 Xanthine | extracellular space | - | - | -
DraintoC00407 L-Isoleucine C6H13NO2 | L-Isoleucine => C00407 L-Isoleucine | extracellular space | - | - | -
DraintoC07649 5-FU C4H3FN2O2 | 5-FU => C07649 5-FU | extracellular space | - | - | -
DraintoC00487 Carnitine C7H16NO3 | Carnitine => C00487 Carnitine | extracellular space | - | - | -
Starch | Starch => C00369 Starch (C12H20O10)n | extracellular space | - | - | -
DraintoC00208 Maltose C12H22O11 | Maltose => C00208 Maltose | extracellular space | - | - | -
Creatine | Creatine => C00300 Creatine | extracellular space | - | - | -
DraintoC00077 L-Ornithine C5H12N2O2 | L-Ornithine => C00077 L-Ornithine | extracellular space | - | - | -
DraintoC00157 Phosphatidylcholine C10H18NO8PR2 | Phosphatidylcholine => C00157 Phosphatidylcholine | extracellular space | - | - | -
DraintoC00956 L-2-Aminoadipate C6H11NO4 | L-2-Aminoadipate => C00956 L-2-Aminoadipate | extracellular space | - | - | -
Episterol | Episterol => C15777 Episterol | extracellular space | - | - | -
D-Arabinose | D-Arabinose => C00216 D-Arabinose | extracellular space | - | - | -
DraintoC00186 (S)-Lactate C3H6O3 | (S)-Lactate => C00186 (S)-Lactate | extracellular space | - | - | -
DraintoC15587 Purine C5H4N4 | Purine => C15587 Purine | extracellular space | - | - | -
DraintoC00047 L-Lysine C6H14N2O2 | L-Lysine => C00047 L-Lysine | extracellular space | - | - | -
DraintoC14818 Fe2+ Fe | Fe2+ => C14818 Fe2+ | extracellular space | - | - | -
DraintoC00181 D-Xylose C5H10O5 | D-Xylose => C00181 D-Xylose | extracellular space | - | - | -
DraintoC00106 Uracil C4H4N2O2 | Uracil => C00106 Uracil | extracellular space | - | - | -
DraintoC00499 Allantoate C4H8N4O4 | Allantoate => C00499 Allantoate | extracellular space | - | - | -
Erythritol | Erythritol => C00503 Erythritol | extracellular space | - | - | -
DraintoC00022 Pyruvate C3H4O3 | Pyruvate => C00022 Pyruvate | extracellular space | - | - | -
DraintoC00009 Orthophosphate H3PO4 | Orthophosphate <=> C00009 Orthophosphate | extracellular space | - | - | -
DraintoC00114 Choline C5H14NO | Choline => C00114 Choline | extracellular space | - | - | -
DraintoC00327 L-Citrulline C6H13N3O3 | L-Citrulline => C00327 L-Citrulline | extracellular space | - | - | -
DraintoC00334 4-Aminobutanoate C4H9NO2 | 4-Aminobutanoate => C00334 4-Aminobutanoate | extracellular space | - | - | -
DraintoC02843 Long-chainacyl-CoA C23H38N7O17P3S(CH2)2n | Long-chain acyl-CoA => C02843_Long-chain acyl-CoA_C23H38N7O17P3S(CH2)2n | extracellular space | - | - | -
DraintoC00350 Phosphatidylethanolamine C7H12NO8PR2 | Phosphatidylethanolamine => C00350 Phosphatidylethanolamine | extracellular space | - | - | -
DraintoC02571 O-Acetylcarnitine C9H18NO4 | O-Acetylcarnitine => C02571 O-Acetylcarnitine | extracellular space | - | - | -
DraintoC00014 Ammonia NH3 | Ammonia <=> C00014 Ammonia | extracellular space | - | - | -
DraintoC00012 Peptide C2H4NO2R(C2H2NOR)n | Peptide => C00012 Peptide C2H4NO2R(C2H2NOR)n | extracellular space | - | - | -
Galactitol | Galactitol => C01697 Galactitol | extracellular space | - | - | -
DraintoC00123 L-Leucine C6H13NO2 | L-Leucine => C00123 L-Leucine | extracellular space | - | - | -
DraintoC00504 Folate C19H19N7O6 | Folate => C00504 Folate | extracellular space | - | - | -
DraintoC03172 S-Methyl-L-methionine C6H14NO2S | S-Methyl-L-methionine => C03172 S-Methyl-L-methionine | extracellular space | - | - | -
DraintoC00064 L-Glutamine C5H10N2O3 | L-Glutamine => C00064 L-Glutamine | extracellular space | - | - | -
DraintoC02737 Phosphatidylserine C8H12NO10PR2 | Phosphatidylserine => C02737 Phosphatidylserine | extracellular space | - | - | -
DraintoC00122 Fumarate C4H4O4 | Fumarate => C00122 Fumarate | extracellular space | - | - | -
DraintoC00060 Carboxylate CO2R | Carboxylate => C00060 Carboxylate | extracellular space | - | - | -
DraintoC00020 AMP C10H14N5O7P | AMP => C00020 AMP | extracellular space | - | - | -
L-Sorbose | L-Sorbose => C00247 L-Sorbose | extracellular space | - | - | -
DraintoC00073 L-Methionine C5H11NO2S | L-Methionine => C00073 L-Methionine | extracellular space | - | - | -
Mannitol | Mannitol => C00392 Mannitol | extracellular space | - | - | -
DraintoC00025 L-Glutamate C5H9NO4 | L-Glutamate => C00025 L-Glutamate | extracellular space | - | - | -
Farnesyl-PP | trans,trans-Farnesyl diphosphate => C00448_trans,trans-Farnesyl diphosphate_C15H28O7P2 | extracellular space | - | - | -
DraintoC00242 Guanine C5H5N5O | Guanine => C00242 Guanine | extracellular space | - | - | -
DraintoC00378 Thiamine C12H17N4OS | Thiamine => C00378 Thiamine | extracellular space | - | - | -
DraintoC00430 5-Aminolevulinate C5H9NO3 | 5-Aminolevulinate => C00430 5-Aminolevulinate | extracellular space | - | - | -
DraintoC00137 myo-Inositol C6H12O6 | myo-Inositol => C00137 myo-Inositol | extracellular space | - | - | -
DraintoC00183 L-Valine C5H11NO2 | L-Valine => C00183 L-Valine | extracellular space | - | - | -
DraintoC00078 L-Tryptophan C11H12N2O2 | L-Tryptophan => C00078 L-Tryptophan | extracellular space | - | - | -
L-Rhamnose | L-Rhamnose => C00507 L-Rhamnose | extracellular space | - | - | -
Arbutin | Arbutin => C06186 Arbutin | extracellular space | - | - | -
Cellobiose | Cellobiose => C00185 Cellobiose | extracellular space | - | - | -
Creatinine | Creatinine => C00791 Creatinine | extracellular space | - | - | -
D-Sorbitol | D-Sorbitol => C00794 D-Sorbitol | extracellular space | - | - | -
DraintoC00188 L-Threonine C4H9NO3 | L-Threonine => C00188 L-Threonine | extracellular space | - | - | -
Glycolaldehyde | Glycolaldehyde => C00266 Glycolaldehyde | extracellular space | - | - | -
DraintoC00158 Citrate C6H8O7 | Citrate => C00158 Citrate | extracellular space | - | - | -
DraintoC00135 L-Histidine C6H9N3O2 | L-Histidine => C00135 L-Histidine | extracellular space | - | - | -
DraintoC00097 L-Cysteine C3H7NO2S | L-Cysteine => C00097 L-Cysteine | extracellular space | - | - | -
Nitrate | Nitrate => C00244 Nitrate | extracellular space | - | - | -
DraintoC00105 UMP C9H13N2O9P | UMP => C00105 UMP | extracellular space | - | - | -
DraintoC00215_Nucleotide | Nucleotide => C00215 Nucleotide null | extracellular space | - | - | -
DraintoC00302 Glutamate C5H9NO4 | Glutamate => C00302 Glutamate | extracellular space | - | - | -
DraintoC00322 2-Oxoadipate C6H8O5 | 2-Oxoadipate => C00322 2-Oxoadipate | extracellular space | - | - | -
DraintoC00043 UDP-N-acetyl-alpha-D-glucosamine C17H27N3O17P2 | UDP-N-acetyl-alpha-D-glucosamine => C00043 UDP-N-acetyl-alpha-D-glucosamine | extracellular space | - | - | -
DraintoC00712 (9Z)-Octadecenoicacid C18H34O2 | (9Z)-Octadecenoic acid => C00712_(9Z)-Octadecenoic acid_C18H34O2 | extracellular space | - | - | -
Salicin | Salicin => C01451 Salicin | extracellular space | - | - | -
DraintoC00187 Cholesterol C27H46O | Cholesterol => C00187 Cholesterol | extracellular space | - | - | -
D-Fructose | D-Fructose => C00095 D-Fructose | extracellular space | - | - | -
DraintoC00096 GDP-mannose C16H25N5O16P2 | GDP-mannose => C00096 GDP-mannose | extracellular space | - | - | -
DraintoC00044 GTP C10H16N5O14P3 | GTP => C00044 GTP | extracellular space | - | - | -
Cadaverine | Cadaverine => C01672 Cadaverine | extracellular space | - | - | -
DraintoC01898 Cellodextrin H2O(C6H10O5)n | Cellodextrin => C01898 Cellodextrin H2O(C6H10O5)n | extracellular space | - | - | -
D-Tryptophan | D-Tryptophan => C00525 D-Tryptophan | extracellular space | - | - | -
DraintoC00417 cis-Aconitate C6H6O6 | cis-Aconitate => C00417 cis-Aconitate | extracellular space | - | - | -
DraintoC00263 L-Homoserine C4H9NO3 | L-Homoserine => C00263 L-Homoserine | extracellular space | - | - | -
Ethylamine | Ethylamine => C00797 Ethylamine | extracellular space | - | - | -
DraintoC00094 Sulfite H2SO3 | Sulfite => C00094 Sulfite | extracellular space | - | - | -
DraintoC00042 Succinate C4H6O4 | Succinate => C00042 Succinate | extracellular space | - | - | -
DraintoC00152 L-Asparagine C4H8N2O3 | L-Asparagine => C00152 L-Asparagine | extracellular space | - | - | -
DraintoC00320 Thiosulfate HS2O3 | Thiosulfate => C00320 Thiosulfate | extracellular space | - | - | -
DraintoC03150 Nicotinamide-beta-riboside C11H15N2O5 | Nicotinamide-beta-riboside => C03150 Nicotinamide-beta-riboside | extracellular space | - | - | -
DraintoC00029 UDP-glucose C15H24N2O17P2 | UDP-glucose => C00029 UDP-glucose | extracellular space | - | - | -
DraintoC00249 Hexadecanoicacid C16H32O2 | Hexadecanoic acid => C00249_Hexadecanoic acid_C16H32O2 | extracellular space | - | - | -
Ethanol | Ethanol => C00469 Ethanol | extracellular space | - | - | -
DraintoC00041 L-Alanine C3H7NO2 | L-Alanine => C00041 L-Alanine | extracellular space | - | - | -
DraintoC00370 Sterol C17H28O | Sterol => C00370 Sterol | extracellular space | - | - | -